One subsystem of B_crossotus (behzadk/ParaGEM), a genome-scale metabolic model of an organism or community that the file does not name: 20 reactions and 25 genes.
The model file names no subsystems; reactions are grouped by the subsystem or pathway that their identifiers have in BiGG, VMH, KEGG or MetaCyc, so a group may be only a fragment of its pathway.

1. 3-deoxy-D-arabino-heptulosonate 7-phosphate synthetase, EC 2.5.1.54
   D-Erythrose 4-phosphate + H2O + Phosphoenolpyruvate → 2-Dehydro-3-deoxy-D-arabino-heptonate 7-phosphate + Phosphate  (cytosol)
   Genes: EFF69079_1

2. 3-dehydroquinate synthase, EC 4.2.3.4
   2-Dehydro-3-deoxy-D-arabino-heptonate 7-phosphate → 3-Dehydroquinate + Phosphate  (cytosol)
   Genes: EFF68178_1 or EFF68280_1

3. 3-dehydroquinate dehydratase, irreversible, EC 4.2.1.10
   3-Dehydroquinate → 3-Dehydroshikimate + H2O  (cytosol)
   Genes: EFF68279_1

4. Shikimate dehydrogenase, EC 1.1.1.282
   3-Dehydroshikimate + H+ + NADPH ⇌ NADP+ + Shikimate  (cytosol)
   Genes: EFF68281_1

5. Shikimate kinase, EC 2.7.1.71
   ATP + Shikimate → ADP + H+ + Shikimate 5-phosphate  (cytosol)
   Genes: EFF68280_1 or EFF69050_1

6. 3-phosphoshikimate 1-carboxyvinyltransferase, EC 2.5.1.19
   Phosphoenolpyruvate + Shikimate 5-phosphate ⇌ 5-O-(1-Carboxyvinyl)-3-phosphoshikimate + Phosphate  (cytosol)
   Genes: EFF69404_1

7. Chorismate synthase, EC 4.2.3.5
   5-O-(1-Carboxyvinyl)-3-phosphoshikimate → Chorismate + Phosphate  (cytosol)
   Genes: EFF68388_1

8. Anthranilate synthase, EC 4.1.3.27
   Chorismate + L-Glutamine → Anthranilate + L-Glutamate + H+ + Pyruvate  (cytosol)
   Genes: EFF67333_1 or EFF67446_1 or (EFF67333_1 and EFF67334_1)

9. Anthranilate phosphoribosyltransferase, EC 2.4.2.18
   Anthranilate + 5-Phospho-alpha-D-ribose 1-diphosphate → Diphosphate + N-(5-Phospho-D-ribosyl)anthranilate  (cytosol)
   Genes: EFF67332_1 or EFF67333_1

10. Phosphoribosylanthranilate isomerase (irreversible), EC 5.3.1.24
   N-(5-Phospho-D-ribosyl)anthranilate → 1-(2-Carboxyphenylamino)-1-deoxy-D-ribulose 5-phosphate  (cytosol)
   Genes: EFF67330_1

11. Indole-3-glycerol-phosphate synthase, EC 4.1.1.48
   1-(2-Carboxyphenylamino)-1-deoxy-D-ribulose 5-phosphate + H+ → C'-(3-Indolyl)-glycerol 3-phosphate + CO2 + H2O  (cytosol)
   Genes: EFF67331_1

12. Tryptophan synthase (indoleglycerol phosphate), EC 4.2.1.20
   C'-(3-Indolyl)-glycerol 3-phosphate + L-Serine → Glyceraldehyde 3-phosphate + H2O + L-Tryptophan  (cytosol)
   Genes: EFF67328_1 and EFF67329_1

13. Tryptophan synthase (indoleglycerol phosphate), EC 4.2.1.20
   C'-(3-Indolyl)-glycerol 3-phosphate → Glyceraldehyde 3-phosphate + Indole  (cytosol)
   Genes: EFF67328_1

14. Tryptophan synthase (indole), EC 4.2.1.20
   Indole + L-Serine → H2O + L-Tryptophan  (cytosol)
   Genes: EFF67329_1

15. Phenylalanine transaminase, EC 2.6.1.9
   2-Oxoglutarate + L-Phenylalanine ⇌ L-Glutamate + Phenylpyruvate  (cytosol)
   Genes: EFF67620_1 or EFF68114_1 or EFF68195_1 or EFF68622_1 or EFF68701_1 or EFF68948_1 or EFF69501_1

16. Tyrosine transaminase, EC 2.6.1.1, 2.6.1.5, 2.6.1.57
   2-Oxoglutarate + L-Tyrosine ⇌ 3-(4-Hydroxyphenyl)pyruvate + L-Glutamate  (cytosol)
   Genes: EFF67620_1 or EFF68114_1 or EFF68195_1 or EFF68622_1 or EFF68701_1 or EFF68948_1

17. Chorismate mutase, EC 5.4.99.5
   Chorismate → Prephenate  (cytosol)
   Genes: EFF68740_1

18. Prephenate dehydrogenase, EC 1.3.1.12
   NAD+ + Prephenate → 3-(4-Hydroxyphenyl)pyruvate + CO2 + NADH  (cytosol)
   Genes: EFF68325_1

19. Prephenate dehydratase, EC 4.2.1.91
   H+ + Prephenate → CO2 + H2O + Phenylpyruvate  (cytosol)
   Genes: EFF68740_1

20. Quinate dehydrogenase, EC 1.1.1.282
   NAD+ + Quinate ⇌ 3-Dehydroquinate + 2 H+ + NADH  (cytosol)
   Genes: EFF68281_1

Genes: EFF67332_1, EFF67333_1, EFF67446_1, EFF67334_1, EFF68740_1, EFF68388_1, EFF69079_1, EFF68178_1, EFF68280_1, EFF68279_1, EFF67331_1, EFF67620_1, EFF68114_1, EFF68195_1, EFF68622_1, EFF68701_1, EFF68948_1, EFF69501_1, EFF68325_1, EFF67330_1, EFF69404_1, EFF68281_1, EFF69050_1, EFF67328_1, EFF67329_1

Subsystem: Tyrosine, Tryptophan, and Phenylalanine Metabolism